AGORA2 Escherichia coli SMS 3 5: Vitamin B12 metabolism
Organism: Escherichia coli SMS 3 5
20 reactions and 14 genes.

- adenosyl-cobyric acid + 1-Aminopropan-2-ol + ATP → Adenosyl cobinamide + ADP + H+ + phosphate in the cytosol. adenosylcobinamide-phosphate synthase (EC 6.3.1.10), encoded by 439855.1.1298_35.peg or 439855.1.2177.peg.
- Adenosyl cobinamide + ATP → Adenosyl cobinamide phosphate + ADP + H+ in the cytosol. Adenosyl cobinamide kinase (EC 2.7.1.156), encoded by ECSMS35_RS05715.
- Adenosyl cobinamide phosphate + GTP + H+ → Adenosine-GDP-cobinamide + Diphosphate in the cytosol. Adenosyl cobinamide phosphate guanyltransferase (EC 2.7.1.156), encoded by 439855.1.1298_35.peg.
- Adenosine-GDP-cobinamide + N1-(alpha-D-ribosyl)-5,6-dimethylbenzimidazole → Adenosylcobalamin + GMP + H+ in the cytosol. Adenosylcobalamin 5-phosphate synthase (EC 3.1.3.73), encoded by 439855.1.1299_37.peg.
- ATP + Cob(I)alamin + H+ ⇌ Adenosylcobalamin + triphosphate(5-) in the cytosol. cob(I)alamin adenosyltransferase (EC 2.5.1.17), no gene assigned.
- ATP + Cobinamide + H+ ⇌ Adenosyl cobinamide + triphosphate(5-) in the cytosol. Cobinamide adenyltransferase (EC 2.5.1.17), encoded by ECSMS35_RS09430 or ECSMS35_RS03680.
- Adenosyl cobinamide + GTP → Adenosyl cobinamide phosphate + GDP + H+ in the cytosol. Adenosyl cobinamide kinase (GTP) (EC 2.7.1.156), encoded by ECSMS35_RS05715.
- adenosyl-cobyric acid + D-1-Aminopropan-2-ol O-phosphate + ATP → Adenosyl cobinamide phosphate + ADP + H+ + phosphate in the cytosol. adenosylcobinamide-phosphate synthase (EC 6.3.1.10), encoded by 439855.1.1298_35.peg or 439855.1.2177.peg.
- S-Adenosyl-L-methionine + cobalt-precorrin 4 → S-Adenosyl-L-homocysteine + cobalt-precorrin 5 + H+ in the cytosol. precorrin-4 C11-methyltransferase (EC 2.1.1.133), no gene assigned.
- S-Adenosyl-L-methionine + Precorrin 1 ⇌ S-Adenosyl-L-homocysteine + dihydrosirohydrochlorin in the cytosol. S adenosyl L methionine precorrin 1 C methyltransferase, encoded by ECSMS35_RS18440.
- S-Adenosyl-L-methionine + Uroporphyrinogen III ⇌ S-Adenosyl-L-homocysteine + H+ + Precorrin 1 in the cytosol. S adenosyl L methionine uroporphyrinogen III C methyltransferase, encoded by ECSMS35_RS18440.
- dihydrosirohydrochlorin + NAD+ → H+ + NADH + sirohydrochlorin in the cytosol. sirohydrochlorin dehydrogenase (NAD) (EC 1.3.1.76, 2.1.1.107), encoded by 439855.1.3799_1.peg or 439855.1.3799_1.peg.
- Fe2+ + sirohydrochlorin → 3 H+ + Siroheme in the cytosol. sirohydrochlorin ferrochelatase (EC 2.1.1.107, 1.3.1.76, 4.99.1.4), encoded by ECSMS35_RS18440.
- S-Adenosyl-L-methionine + cobalt-precorrin 5 + H2O → Acetaldehyde + S-Adenosyl-L-homocysteine + cobalt-precorrin 6 + H+ in the cytosol. precorrin-5 C1-methyltransferase (EC 2.1.1.-), no gene assigned.
- 2 S-Adenosyl-L-methionine + Coproporphyrinogen III → 2 CO2 + 2 5-Deoxyadenosine + 2 L-methionine + Protoporphyrinogen IX in the cytosol. Oxygen Independent coproporphyrinogen-III oxidase (EC 1.3.99.22), encoded by ECSMS35_RS21410.
- 3 Fumarate + Protoporphyrinogen IX → Protoporphyrin + 3 Succinate in the cytosol. protoporphyrinogen oxidase (anaerobic) (EC 1.3.3.4), encoded by ECSMS35_RS21330.
- 2 Cob(II)yrinate a,c diamide + NADH → 2 Cob(I)yrinate a,c diamide + H+ + NAD+ in the cytosol. cob(II)yrinic acid a,c-diamide reductase (EC 1.16.8.1), no gene assigned.
- ATP + Cob(I)yrinate a,c diamide + H+ → Adenosyl cobyrinate diamide + triphosphate(5-) in the cytosol. cob(I)yrinic acid a,c-diamide adenosyltransferase (EC 2.5.1.17), encoded by 439855.1.2020_29.peg or 439855.1.2763_31.peg or 439855.1.906_31.peg.
- ATP + L-threonine → ADP + H+ + L-Threonine O-3-phosphate in the cytosol. L threonine kinase (EC 2.7.1.177), no gene assigned.
- N1-(5-Phospho-alpha-D-ribosyl)-5,6-dimethylbenzimidazole + H2O → phosphate + N1-(alpha-D-ribosyl)-5,6-dimethylbenzimidazole in the cytosol. alpha-ribazole 5-phosphate phosphatase (EC 3.1.3.-), encoded by ECSMS35_RS03260.